One subsystem of SRR9222239.asm1 (Gibbons-Lab/2021_microbiome_course_data), a genome-scale metabolic model of an organism or community that the file does not name: 3 reactions and 4 genes.
The model file names no subsystems; reactions are grouped by the subsystem or pathway that their identifiers have in BiGG, VMH, KEGG or MetaCyc, so a group may be only a fragment of its pathway.

reaction | equation | compartment | EC | gene rule | PMID
Alcohol dehydrogenase  glycerol  NADP | D-Glyceraldehyde + H+ + NADPH ⇌ Glycerol + NADP+ | cytosol | 1.1.1.2, 1.1.1.21, 1.1.1.372, 1.1.1.72 | k141_114_28 or k141_99_3 | -
Dihydroxyacetone kinase | ATP + Dihydroxyacetone → ADP + Dihydroxyacetone phosphate + H+ | cytosol | 2.7.1.29 | k141_114_7 | -
D-Glyceraldehyde dehydrogenase | D-Glyceraldehyde + H2O + NAD+ → (R)-Glycerate + 2 H+ + NADH | cytosol | 1.2.1.3 | k141_144_46 | -

Subsystem: Glycerolipid metabolism